Roseburia_intestinalis (ChildrenGutMicrobialGEMs): Phenylalanine, tyrosine and tryptophan biosynthesis
Organism: Roseburia intestinalis
17 reactions.

- H2O + Phosphoenolpyruvate + D-Erythrose4-phosphate -> H+ + Phosphate + DAHP in the cytosol. Phosphoenolpyruvate:D-erythrose-4-phosphate (EC 2.5.1.54), no gene assigned. KEGG R01826.
- DAHP -> H+ + Phosphate + 5-Dehydroquinate in the cytosol. 2-Dehydro-3-deoxy-D-arabino-heptonate 7-phosphate phosphate-lyase (EC 4.2.3.4), no gene assigned. KEGG R03083.
- 5-Dehydroquinate -> H2O + 3-Dehydroshikimate in the cytosol. 3-Dehydroquinate hydro-lyase (EC 4.2.1.10), no gene assigned. KEGG R03084.
- NADP + Shikimate <-> H+ + NADPH + 3-Dehydroshikimate in the cytosol. Shikimate:NADP+ 5-oxidoreductase (EC 1.1.1.25), no gene assigned. KEGG R02413.
- Oxaloacetate + Pretyrosine <-> L-Aspartate + Prephenate in the cytosol. L-Aspartate:2-oxoglutarate aminotransferase (EC 2.6.1.57), no gene assigned. KEGG R01731.
- H+ + Prephenate -> H2O + CO2 + Phenylpyruvate in the cytosol. Prephenate hydro-lyase (decarboxylating) (EC 4.2.1.51), no gene assigned. KEGG R01373.
- NADP + Prephenate -> NADPH + CO2 + p-hydroxyphenylpyruvate in the cytosol. Prephenate:NADP+ oxidoreductase(decarboxylating) (EC 1.3.1.13), no gene assigned. KEGG R01730.
- NAD + Prephenate -> NADH + CO2 + p-hydroxyphenylpyruvate in the cytosol. Prephenate:NAD+ oxidoreductase(decarboxylating) (EC 1.3.1.12), no gene assigned. KEGG R01728.
- 5-O--1-Carboxyvinyl-3-phosphoshikimate -> H+ + Phosphate + Chorismate in the cytosol. 5-O-(1-Carboxyvinyl)-3-phosphoshikimate phosphate-lyase (EC 4.2.3.5), no gene assigned. KEGG R01714.
- NH3 + Chorismate <-> H+ + H2O + Pyruvate + Anthranilate in the cytosol. Chorismate pyruvate-lyase (amino-accepting) (EC 4.1.3.27), no gene assigned. KEGG R00985.
- PPi + N-5-phosphoribosyl-anthranilate <-> PRPP + Anthranilate in the cytosol. N-(5-Phospho-D-ribosyl)anthranilate:pyrophosphate (EC 2.4.2.18), no gene assigned. KEGG R01073.
- L-Glutamine + Chorismate -> H+ + L-Glutamate + Pyruvate + Anthranilate in the cytosol. Chorismate pyruvate-lyase (amino-accepting) (EC 4.1.3.27), no gene assigned. KEGG R00986.
- ATP + Shikimate <-> ADP + 3-phosphoshikimate in the cytosol. ATP:shikimate 3-phosphotransferase (EC 2.7.1.71), no gene assigned. KEGG R02412.
- N-5-phosphoribosyl-anthranilate <-> 1-(2-carboxyphenylamino)-1-deoxyribulose 5-phosphate in the cytosol. N-(5-Phospho-beta-D-ribosyl)anthranilate ketol-isomerase (EC 5.3.1.24), no gene assigned. KEGG R03509.
- H+ + 1-(2-carboxyphenylamino)-1-deoxyribulose 5-phosphate <-> H2O + CO2 + Indoleglycerol phosphate in the cytosol. 1-(2-Carboxyphenylamino)-1-deoxy-D-ribulose-5-phosphate (EC 4.1.1.48), no gene assigned. KEGG R03508.
- Indoleglycerol phosphate <-> Glyceraldehyde3-phosphate + indol in the cytosol. (1S,2R)-1-C-(indol-3-yl)glycerol 3-phosphate (EC 4.1.2.8), no gene assigned. KEGG R02340.
- indol + L-Serine -> H2O + L-Tryptophan in the cytosol. L-Serine hydro-lyase (adding indoleglycerol-phosphate) (EC 4.2.1.122), no gene assigned. KEGG R00674.